Lysine biosynthesis in Anaerolinea thermophila UNI-1
Subsystem of KBase model GCF_000199675.1, a genome-scale metabolic model of Anaerolinea thermophila UNI-1. It holds 7 reactions and 4 genes.
The model file names no subsystems; reactions are grouped by the subsystem or pathway that their identifiers have in BiGG, VMH, KEGG or MetaCyc, so a group may be only a fragment of its pathway.

1. L-2-Aminoadipate:2-oxoglutarate aminotransferase, EC 2.6.1.39
   2-Oxoglutarate + L-2-Aminoadipate <-> L-Glutamate + 2-Oxoadipate  (cytosol)
   Genes: ANT_RS07440

2. N6-Acetyl-LL-2,6-diaminoheptanedioate amidohydrolase, EC 3.5.1.47
   H2O + N-acetyl-LL-2,6-diaminopimelate <-> Acetate + LL-2,6-Diaminopimelate  (cytosol)
   Genes: ANT_RS09115

3. rxn03012, EC 3.5.99.-
   L-2-Amino-6-oxopimelate -> H2O + H+ + tetrahydrodipicolinate  (cytosol)

4. UDP-N-acetylmuramoyl-L-alanyl-D-glutamate:(L)-meso-2,6-diaminoheptanedioate gamma-ligase (ADP-forming), EC 6.3.2.13
   ATP + meso-2,6-Diaminopimelate + UDP-N-acetylmuramoyl-L-alanyl-D-glutamate -> ADP + Phosphate + H+ + UDP-N-acetylmuramoyl-L-alanyl-D-gamma-glutamyl-meso-2-6-diaminopimelate  (cytosol)
   Genes: ANT_RS05265

5. UDP-N-acetylmuramoyl-L-alanyl-D-glutamyl-meso-2,6-diaminoheptanedioate:D-alanyl-D-alanine ligase(ADP-forming), EC 6.3.2.10, 6.3.2.15
   ATP + Ala-Ala + UDP-N-acetylmuramoyl-L-alanyl-D-gamma-glutamyl-meso-2-6-diaminopimelate -> ADP + Phosphate + H+ + UDP-N-acetylmuramoyl-L-alanyl-D-glutamyl-6-carboxy-L-lysyl-D-alanyl- D-alanine  (cytosol)

6. meso-2,6-diaminoheptanedioate carboxy-lyase (L-lysine-forming), EC 4.1.1.20
   H+ + meso-2,6-Diaminopimelate -> CO2 + L-Lysine  (cytosol)
   Genes: ANT_RS07715

7. 2,3,4,5-Tetrahydrodipicolinate:NADP+ oxidoreductase, EC 1.3.1.26
   NADPH + H+ + Dihydrodipicolinate -> NADP + tetrahydrodipicolinate  (cytosol)

Genes: ANT_RS07440, ANT_RS09115, ANT_RS05265, ANT_RS07715